One subsystem of Burkholderia_SEED_model (YongNie-PKU/GSMM-models), a genome-scale metabolic model of an organism or community that the file does not name: 3 reactions and 30 genes.
The model file names no subsystems; reactions are grouped by the subsystem or pathway that their identifiers have in BiGG, VMH, KEGG or MetaCyc, so a group may be only a fragment of its pathway.

- H2O + (R)-3-((R)-3-Hydroxybutanoyloxy)butanoate <=> H+ + 2 (R)-3-Hydroxybutanoate in the cytosol_0. 3 R 3 Hydroxybutanoyloxy butanoate hydroxybutanoylhydrolase (EC 3.1.1.22), encoded by ABE33763.1.
- ACTN <=> (S)-Acetoin in the cytosol_0. Acetoin racemase (EC 5.1.2.4), encoded by ABE33545.1 or ABE32470.1.
- ATP + CoA + Acetoacetate => PPi + AMP + H+ + Acetoacetyl-CoA in the cytosol_0. Acetoacetate:CoA ligase (AMP-forming) (EC 6.2.1.16), encoded by unknown gene and (ABE33635.1 or ABE30218.1 or ABE30185.1 or ABE32183.1 or ABE36664.1 or ABE34079.1 or ABE33474.1 or ABE36746.1 or ABE30207.1 or ABE36239.1 or ABE36209.1 or ABE36730.1 or ABE33257.1 or ABE35251.1 or ABE36326.1 or ABE36417.1 or ABE30892.1 or ABE36860.1 or ABE33270.1 or ABE34075.1 or ABE31785.1 or ABE32885.1 or ABE36490.1 or ABE32459.1 or ABE36267.1 or ABE36898.1 or ABE36234.1).

Genes: ABE33763.1, ABE33545.1, ABE32470.1, ABE33635.1, ABE30218.1, ABE30185.1, ABE32183.1, ABE36664.1, ABE34079.1, ABE33474.1, ABE36746.1, ABE30207.1, ABE36239.1, ABE36209.1, ABE36730.1, ABE33257.1, ABE35251.1, ABE36326.1, ABE36417.1, ABE30892.1, ABE36860.1, ABE33270.1, ABE34075.1, ABE31785.1, ABE32885.1, ABE36490.1, ABE32459.1, ABE36267.1, ABE36898.1, ABE36234.1

Subsystem: Butanoate metabolism